Amino sugar and nucleotide sugar metabolism in Listeria monocytogenes serotype 1/2a str. 10-4754
Subsystem of 1196167.3 (emmamglass/PATHGENN), a genome-scale metabolic model of Listeria monocytogenes serotype 1/2a str. 10-4754. It holds 13 reactions and 19 genes.
The model file names no subsystems; reactions are grouped by the subsystem or pathway that their identifiers have in BiGG, VMH, KEGG or MetaCyc, so a group may be only a fragment of its pathway.
The model names genes by KEGG entries, such as pmuc:ING2E5A_2261. These are probably homologs, not this organism's own genes.

1. chitobiose N-acetylglucosaminohydrolase, EC 3.2.1.52
   Chitobiose + H2O <-> 2 N-Acetyl-beta-D-glucosamine  (cytosol)
   Genes: pmuc:ING2E5A_2261 or rbar:AWN76_000305 or abra:BN85314460

2. Udp-4-Deoxy-4-Formamido-L-Arabinose:Undecaprenyl-Phosphate 4-Deoxy-4-Formamido-L-Arabinosyltransferase, EC 2.4.2.-, 2.7.8.30
   Undecaprenylphosphate + UDP-L-Ara4FN + H+ <-> Undecaprenyl phosphate alpha-L-Ara4FN + UDP  (cytosol)
   Genes: gpi:GPICK_12615 or acii:C4901_01075

3. Protein-N(pai)-phosphohistidine:sugar N(pai)-phosphotransferase, EC 2.7.1.69
   N-Acetylmuramate + Protein N-pros-phosphohistidine <-> 2-acetamido-3-O-[(1R)-1-carboxylatoethyl]-2-deoxy-6-O-phosphonato-beta-D-glucopyranose + Protein histidine  (cytosol)
   Genes: lmn:LM5578_1099

4. N-Acetyl-D-glucosamine-6-phosphate amidohydrolase, EC 3.5.1.25
   N-Acetyl-D-glucosamine 6-phosphate + H2O <-> Acetate + D-Glucosamine phosphate  (cytosol)
   Genes: lmo:lmo2108 or lmt:LMRG_02055

5. Phosphoglucosamine Mutase, EC 5.4.2.10
   D-Glucosamine phosphate <-> D-Glucosamine1-phosphate  (cytosol)
   Genes: lmo:lmo2118

6. Glucosamine-1-Phosphate N-Acetyltransferase, EC 2.3.1.157
   Acetyl-CoA + D-Glucosamine1-phosphate -> CoA + H+ + N-Acetyl-D-glucosamine1-phosphate  (cytosol)
   Genes: lmn:LM5578_2820

7. Udp-N-Acetylglucosamine Diphosphorylase, EC 2.7.7.23
   N-Acetyl-D-glucosamine1-phosphate + UTP <-> PPi + UDP-N-acetylglucosamine  (cytosol)
   Genes: lmn:LM5578_2820

8. Phosphoenolpyruvate:Udp-N-Acetyl-D-Glucosamine 1-Carboxyvinyl-Transferase, EC 2.5.1.7
   UDP-N-acetylglucosamine + Phosphoenolpyruvate -> UDP-N-acetylglucosamine enolpyruvate + Phosphate  (cytosol)
   Genes: lmo:lmo2552 or lmo:lmo2526

9. UDP-N-acetylmuramate:NADP+ oxidoreductase, EC 1.1.1.158, 1.3.1.98
   NADP + UDP-MurNAc <-> NADPH + H+ + UDP-N-acetylglucosamine enolpyruvate  (cytosol)
   Genes: lmo:lmo1420

10. UDP-N-acetylmuramate:NADP+ oxidoreductase, EC 1.1.1.158, 1.3.1.98
   UDP-MurNAc + NAD <-> NADH + H+ + UDP-N-acetylglucosamine enolpyruvate  (cytosol)
   Genes: lmo:lmo1420

11. UDP-N-acetyl-D-glucosamine 2-epimerase, EC 5.1.3.14
   UDP-N-acetylglucosamine <-> UDP-N-acetyl-D-mannosamine  (cytosol)
   Genes: lms:LMLG_1891

12. D-Glucosamine-6-Phosphate Aminohydrolase (Ketol Isomerizing), EC 3.5.99.6
   H2O + D-Glucosamine phosphate <-> NH3 + 6-O-phosphonato-beta-D-fructofuranose  (cytosol)
   Genes: lmh:LMHCC_0247 or lef:LJPFL01_0970 or lmn:LM5578_1038 or bag:Bcoa_0838

13. N-Acetyl-D-glucosamine 6-phosphate 2-epimerase, EC 5.1.3.9
   N-Acetyl-D-glucosamine 6-phosphate <-> N-Acetylmannosamine 6-phosphate  (cytosol)
   Genes: lmn:LM5578_0058

Genes: pmuc:ING2E5A_2261, rbar:AWN76_000305, abra:BN85314460, lmo:lmo2552, lmo:lmo2526, lms:LMLG_1891, gpi:GPICK_12615, acii:C4901_01075, lmn:LM5578_1099, lmo:lmo2118, lmn:LM5578_2820, lmh:LMHCC_0247, lef:LJPFL01_0970, lmn:LM5578_1038, bag:Bcoa_0838, lmo:lmo2108, lmt:LMRG_02055, lmo:lmo1420, lmn:LM5578_0058